Purine metabolism in Shewanella amazonensis (strain ATCC BAA-1098 / SB2B)
Subsystem of Path2Models BMID000000140366, a genome-scale metabolic model of Shewanella amazonensis (strain ATCC BAA-1098 / SB2B). It holds 94 reactions and 115 genes.
The model assigns no subsystems; reactions are grouped by the KEGG pathway of their KEGG reaction, so a group may be only a fragment of its pathway. Arrows are two-way because the pipeline did not curate directions.

- pyruvate + ATP <-> H(+) + ADP + phosphoenolpyruvate in the intracellular. ATP:pyruvate 2-O-phosphotransferase (EC 2.7.1.40), encoded by Sama_1814 or Sama_1301 or Sama_2072 or MetaCyc_GH0T_1882_MONOMER.
- H(+) + pyruvate + GTP <-> H(+) + GDP(2-) + phosphoenolpyruvate in the intracellular. GTP:pyruvate 2-O-phosphotransferase (EC 2.7.1.40), encoded by Sama_1814 or Sama_1301.
- thioredoxin + GDP(2-) <-> thioredoxin disulfide + H2O + dGDP in the intracellular. 2'-Deoxyguanosine 5'-diphosphate:oxidized-thioredoxin 2'-oxidoreductase (EC 1.17.4.1), encoded by Sama_1727 or Sama_1728.
- dGDP + ADP <-> ATP + dGMP(2-) in the intracellular. ATP:dGMP phosphotransferase (EC 2.7.4.12, 2.7.4.8), encoded by Sama_0266.
- H2O + dGMP(2-) <-> 2'-deoxyguanosine + phosphate in the intracellular. 2'-Deoxyguanosine 5'-monophosphate phosphohydrolase (EC 3.1.3.2, 3.1.3.31, 3.1.3.5, 3.1.3.6, 3.6.1.11), encoded by Sama_1041 or Sama_1696 or Sama_2021 or Sama_2370.
- guanine + 2-deoxy-alpha-D-ribose 1-phosphate(2-) <-> 2'-deoxyguanosine + phosphate in the intracellular. Deoxyguanosine:orthophosphate ribosyltransferase (EC 2.4.2.1, 2.4.2.4), encoded by Sama_0976 or MetaCyc_GH0T_1012_MONOMER.
- H2O + dGTP(3-) <-> H(+) + triphosphate(4-) + 2'-deoxyguanosine in the intracellular. dGTP triphosphohydrolase (EC 3.1.5.1), encoded by Sama_1695.
- H(+) + dGMP(2-) + ADP <-> ATP + 2'-deoxyguanosine in the intracellular. ATP:deoxyguanosine 5'-phosphotransferase (EC 2.7.1.113, 2.7.1.74), encoded by Sama_1041 or Sama_1696 or Sama_2021 or Sama_2370.
- H2O + dGTP(3-) <-> H(+) + diphosphate(3-) + dGMP(2-) in the intracellular. 2'-Deoxyguanosine 5'-triphosphate diphosphohydrolase (EC 3.5.4.25, 3.6.1.-, 3.6.1.19, 3.6.1.23, 3.6.1.55, 3.6.1.56), encoded by Sama_2482.
- H2O + L-glutamine zwitterion + 5-phosphoribosyl diphosphate <-> diphosphate(3-) + 5-phosphonato-D-ribosylaminium(1-) + L-glutamate in the intracellular. 5-phosphoribosylamine:diphosphate phospho-alpha-D-ribosyltransferase (glutamate-amidating) (EC 2.4.2.14), encoded by Sama_2146 or MetaCyc_GH0T_2231_MONOMER.
- H2O + 5'-xanthylate(2-) + ATP + L-glutamine zwitterion <-> 2 H(+) + diphosphate(3-) + GMP(3-) + AMP + L-glutamate in the intracellular. Xanthosine-5'-phosphate:L-glutamine amido-ligase (AMP-forming) (EC 6.3.4.1, 6.3.5.2), encoded by Sama_2358 or MetaCyc_GH0T_2760_MONOMER or MetaCyc_GH0T_2456_MONOMER.
- H2O + ATP + L-glutamine zwitterion + N(2)-formyl-N(1)-(5-phospho-D-ribosyl)glycinamide(2-) <-> H(+) + 2-(Formamido)-N1-(5-prime-phosphoribosyl)acetamidine + ADP + L-glutamate + phosphate in the intracellular. 5'-Phosphoribosylformylglycinamide:L-glutamine amido-ligase (ADP-forming) (EC 6.3.5.3), encoded by Sama_2350 or MetaCyc_GH0T_2448_MONOMER.
- H(+) + ATP + 2-(Formamido)-N1-(5-prime-phosphoribosyl)acetamidine <-> H(+) + 5-amino-1-(5-phosphonato-D-ribosyl)imidazol-3-ium + ADP + phosphate in the intracellular. 2-(Formamido)-N1-(5-phosphoribosyl)acetamidine cyclo-ligase (ADP-forming) (EC 6.3.3.1), encoded by Sama_2097 or MetaCyc_GH0T_2182_MONOMER.
- 2 H(+) + 5-carboxylatoamino-1-(5-O-phosphonato-D-ribosyl)imidazole(3-) + ADP + phosphate <-> ATP + 5-amino-1-(5-phosphonato-D-ribosyl)imidazol-3-ium + bicarbonate in the intracellular. 5-amino-1-(5-phospho-D-ribosyl)imidazole:carbon-dioxide ligase (ADP-forming) (EC 6.3.4.18), encoded by Sama_1063 or MetaCyc_GH0T_1107_MONOMER.
- 2 H(+) + 5-amino-1-(5-phosphonato-D-ribosyl)imidazole-4-carboxylate <-> CO(2) + 5-amino-1-(5-phosphonato-D-ribosyl)imidazol-3-ium in the intracellular. 1-(5-phospho-D-ribosyl)-5-amino-4-imidazolecarboxylate carboxy-lyase (EC 4.1.1.21), encoded by MetaCyc_GH0T_1107_MONOMER or MetaCyc_GH0T_1108_MONOMER or MetaCyc_GH0T_2922_MONOMER.
- 2 H(+) + carbamoyl phosphate(2-) + ADP <-> CO(2) + NH4(+) + ATP in the intracellular. ATP:carbamate phosphotransferase (EC 2.7.2.2), no gene assigned.
- H(+) + H2O + 2'-deoxyadenosine <-> NH4(+) + 2'-deoxyinosine in the intracellular. Deoxyadenosine aminohydrolase (EC 3.5.4.17, 3.5.4.4), encoded by Sama_0085 or MetaCyc_GH0T_88_MONOMER.
- hypoxanthine + 2-deoxy-alpha-D-ribose 1-phosphate(2-) <-> phosphate + 2'-deoxyinosine in the intracellular. Deoxyinosine:orthophosphate ribosyltransferase (EC 2.4.2.1, 2.4.2.4), encoded by Sama_0976 or MetaCyc_GH0T_1012_MONOMER.
- H(+) + H2O + adenosine <-> NH4(+) + inosine in the intracellular. Adenosine aminohydrolase (EC 3.5.4.4), encoded by Sama_0085 or MetaCyc_GH0T_88_MONOMER.
- H(+) + IMP(2-) + ADP <-> ATP + inosine in the intracellular. ATP:inosine 5'-phosphotransferase (EC 2.7.1.73), encoded by Sama_1317 or MetaCyc_GH0T_1365_MONOMER.
- inosine + phosphate <-> IMP(2-) + H2O in the intracellular. Inosine 5'-monophosphate phosphohydrolase (EC 3.1.3.1, 3.1.3.31, 3.1.3.5), encoded by Sama_1041 or Sama_1696 or Sama_2021 or Sama_2370 or MetaCyc_GH0T_2468_MONOMER or MetaCyc_GH0T_306_MONOMER or MetaCyc_GH0T_2098_MONOMER.
- H(+) + IMP(2-) + L-aspartate(1-) + GTP <-> 2 H(+) + GDP(2-) + N(6)-(1,2-dicarboxylatoethyl)-AMP(4-) + phosphate in the intracellular. IMP:L-aspartate ligase (GDP-forming) (EC 6.3.4.4), encoded by Sama_3069 or MetaCyc_GH0T_3189_MONOMER.
- AMP + fumarate(2-) <-> N(6)-(1,2-dicarboxylatoethyl)-AMP(4-) in the intracellular. N6-(1,2-dicarboxyethyl)AMP AMP-lyase (fumarate-forming) (EC 4.3.2.2), encoded by Sama_2064 or MetaCyc_GH0T_2141_MONOMER.
- H(+) + GMP(3-) + ATP <-> GDP(2-) + ADP in the intracellular. ATP:GMP phosphotransferase (EC 2.7.4.8), encoded by Sama_0266 or MetaCyc_GH0T_287_MONOMER.
- A 3'-phosphopolynucleotide + phosphate <-> GDP(2-) + A 3'-phosphopolynucleotide in the intracellular. polyribonucleotide:phosphate guanylyltransferase (EC 2.7.7.8), encoded by Sama_0966.
- A 3'-phosphopolynucleotide + phosphate <-> A 3'-phosphopolynucleotide + ADP in the intracellular. polyribonucleotide:phosphate adenylyltransferase (EC 2.7.7.8), encoded by Sama_0966.
- ATP + A 3'-phosphopolynucleotide <-> diphosphate(3-) + A 3'-phosphopolynucleotide in the intracellular. ATP:polynucleotide adenylyltransferase (EC 2.7.7.19, 2.7.7.48, 2.7.7.6), encoded by Sama_0206 or Sama_0207 or Sama_0238 or Sama_0265.
- A 3'-phosphopolynucleotide + GTP <-> diphosphate(3-) + A 3'-phosphopolynucleotide in the intracellular. GTP:RNA guanylyltransferase (DNA-directed) (EC 2.7.7.48, 2.7.7.6), encoded by Sama_0206 or Sama_0207 or Sama_0238 or Sama_0265.
- ATP <-> diphosphate(3-) + 3',5'-cyclic AMP(1-) in the intracellular. ATP diphosphate-lyase (cyclizing; 3',5'-cyclic-AMP-forming) (EC 4.6.1.1), encoded by Sama_0861 or Sama_3253 or MetaCyc_GH0T_3373_MONOMER.
- diphosphate(3-) + DNA <-> dATP + DNA in the intracellular. Deoxyadenosine 5'-triphosphate:DNA deoxynucleotidyltransferase (DNA-directed) (EC 2.7.7.7), encoded by Sama_0014 or Sama_0093 or Sama_0791 or Sama_1154 or Sama_1310 or Sama_1525 or Sama_1880 or Sama_2042 or Sama_2584.
- thioredoxin + ATP <-> thioredoxin disulfide + H2O + dATP in the intracellular. 2'-Deoxyadenosine 5'-triphosphate:oxydized-thioredoxin 2'-oxidoreductase (EC 1.17.4.2), encoded by Sama_1275.
- ATP + dADP <-> dATP + ADP in the intracellular. ATP:dADP phosphotransferase (EC 2.7.4.6), encoded by Sama_1301 or Sama_1814 or MetaCyc_GH0T_1349_MONOMER.
- pyruvate + dATP <-> H(+) + dADP + phosphoenolpyruvate in the intracellular. dATP:pyruvate 2-O-phosphotransferase (EC 2.7.1.40), encoded by Sama_1814 or Sama_1301.
- thioredoxin + ADP <-> thioredoxin disulfide + H2O + dADP in the intracellular. 2'-Deoxyadenosine 5'-diphosphate:oxidized-thioredoxin 2'-oxidoreductase (EC 1.17.4.1), encoded by Sama_1727 or Sama_1728 or MetaCyc_GH0T_1790_MONOMER or MetaCyc_GH0T_1791_MONOMER.
- dADP + ADP <-> ATP + dAMP in the intracellular. ATP:dAMP phosphotransferase (EC 2.7.4.11, 2.7.4.3), encoded by Sama_1315.
- H2O + dAMP <-> 2'-deoxyadenosine + phosphate in the intracellular. 2'-Deoxyadenosine 5'-monophosphate phosphohydrolase (EC 3.1.3.5), encoded by Sama_1041 or Sama_1696 or Sama_2021 or Sama_2370.
- adenine + 2-deoxy-alpha-D-ribose 1-phosphate(2-) <-> 2'-deoxyadenosine + phosphate in the intracellular. Deoxyadenosine:orthophosphate ribosyltransferase (EC 2.4.2.1, 2.4.2.4), encoded by Sama_0976.
- H(+) + dAMP + ADP <-> ATP + 2'-deoxyadenosine in the intracellular. ATP:deoxyadenosine 5'-phosphotransferase (EC 2.7.1.74, 2.7.1.76), encoded by Sama_1041 or Sama_1696 or Sama_2021 or Sama_2370.
- thioredoxin + GTP <-> thioredoxin disulfide + H2O + dGTP(3-) in the intracellular. 2'-Deoxyguanosine 5'-triphosphate:oxydized-thioredoxin 2'-oxidoreductase (EC 1.17.4.2), encoded by Sama_1275.
- H(+) + ATP + dGDP <-> dGTP(3-) + ADP in the intracellular. ATP:dGDP phosphotransferase (EC 2.7.4.6), encoded by Sama_1301 or Sama_1814 or MetaCyc_GH0T_1349_MONOMER.
- diphosphate(3-) + DNA <-> dGTP(3-) + DNA in the intracellular. Deoxyguanosine 5'-triphosphate:DNA deoxynucleotidyltransferase (DNA-directed) (EC 2.7.7.7), encoded by Sama_0014 or Sama_0093 or Sama_0791 or Sama_1154 or Sama_1310 or Sama_1525 or Sama_1880 or Sama_2042 or Sama_2584.
- pyruvate + dGTP(3-) <-> H(+) + dGDP + phosphoenolpyruvate in the intracellular. dGTP:pyruvate 2-O-phosphotransferase (EC 2.7.1.40), encoded by Sama_1814 or Sama_1301.
- adenine + 5-phosphoribosyl diphosphate <-> diphosphate(3-) + AMP in the intracellular. AMP:diphosphate phospho-D-ribosyltransferase (EC 2.4.2.7, 2.4.2.8), encoded by Sama_1309 or MetaCyc_GH0T_1357_MONOMER.
- 2 H(+) + diphosphate(3-) + GMP(3-) + AMP <-> NH4(+) + 5'-xanthylate(2-) + ATP in the intracellular. Xanthosine-5'-phosphate:ammonia ligase (AMP-forming) (EC 6.3.4.1, 6.3.5.2), encoded by Sama_2358 or MetaCyc_GH0T_2456_MONOMER.
- H(+) + H2O + guanine <-> NH4(+) + 9H-xanthine in the intracellular. Guanine aminohydrolase (EC 3.5.4.3), no gene assigned.
- 9H-xanthine + alpha-D-ribose 1-phosphate(2-) <-> xanthosine + phosphate in the intracellular. Xanthosine:orthophosphate ribosyltransferase (EC 2.4.2.-, 2.4.2.1), encoded by Sama_0976 or MetaCyc_GH0T_1012_MONOMER.
- H2O + 5'-xanthylate(2-) <-> xanthosine + phosphate in the intracellular. Xanthosine 5'-phosphate phosphohydrolase (EC 3.1.3.5), encoded by Sama_1041 or Sama_1696 or Sama_2021 or Sama_2370 or MetaCyc_GH0T_2468_MONOMER or MetaCyc_GH0T_306_MONOMER or MetaCyc_GH0T_2098_MONOMER.
- 9H-xanthine + 5-phosphoribosyl diphosphate <-> diphosphate(3-) + 5'-xanthylate(2-) in the intracellular. XMP:pyrophosphate phosphoribosyltransferase (EC 2.4.2.22, 2.4.2.8), encoded by Sama_0771.
- hypoxanthine + 5-phosphoribosyl diphosphate <-> diphosphate(3-) + IMP(2-) in the intracellular. IMP:diphosphate phospho-D-ribosyltransferase (EC 2.4.2.8), encoded by Sama_0771 or MetaCyc_GH0T_3038_MONOMER or MetaCyc_GH0T_801_MONOMER.
- H(+) + NADH(2-) + 5'-xanthylate(2-) <-> IMP(2-) + H2O + NAD(+) in the intracellular. IMP:NAD+ oxidoreductase (EC 1.1.1.205), encoded by Sama_2359 or MetaCyc_GH0T_2457_MONOMER.
- H2O + ITP(3-) <-> H(+) + diphosphate(3-) + IMP(2-) in the intracellular. Inosine 5'-triphosphate pyrophosphohydrolase (EC 3.6.1.-, 3.6.1.19, 3.6.1.8), encoded by Sama_1034 or Sama_2482.
- IMP(2-) + H2O <-> 5-formamido-1-(5-phospho-D-ribosyl)imidazole-4-carboxamide(2-) in the intracellular. IMP 1,2-hydrolase (decyclizing) (EC 2.1.2.3, 3.5.4.10), encoded by Sama_0395 or MetaCyc_GH0T_424_MONOMER.
- 10-formyltetrahydrofolate(2-) + 5-amino-1-(5-phospho-D-ribosyl)imidazole-4-carboxamide(2-) <-> 5-formamido-1-(5-phospho-D-ribosyl)imidazole-4-carboxamide(2-) + (6S)-5,6,7,8-tetrahydrofolate in the intracellular. 10-Formyltetrahydrofolate:5'-phosphoribosyl-5-amino-4-imidazolecarboxamide formyltransferase (EC 2.1.2.3), encoded by Sama_0395 or Sama_2098 or Sama_2807 or Sama_3146 or MetaCyc_GH0T_424_MONOMER.
- ATP + 5-amino-1-(5-phospho-D-ribosyl)imidazole-4-carboxamide(2-) + formate <-> 5-formamido-1-(5-phospho-D-ribosyl)imidazole-4-carboxamide(2-) + ADP + phosphate in the intracellular. 5-formaminoimidazole-4-carboxamide-1-beta-D-ribofuranosyl 5'-monophosphate synthetase (EC 6.3.4.-), encoded by Sama_0395.
- H(+) + N(2)-formyl-N(1)-(5-phospho-D-ribosyl)glycinamide(2-) + (6S)-5,6,7,8-tetrahydrofolate <-> 10-formyltetrahydrofolate(2-) + N(1)-(5-phospho-D-ribosyl)glycinamide(1-) in the intracellular. 10-Formyltetrahydrofolate:5'-phosphoribosylglycinamide formyltransferase (EC 2.1.2.2), encoded by Sama_2098 or Sama_2807 or Sama_0395 or Sama_3146 or MetaCyc_GH0T_2183_MONOMER.
- H(+) + N(1)-(5-phospho-D-ribosyl)glycinamide(1-) + ADP + phosphate <-> glycine + ATP + 5-phosphonato-D-ribosylaminium(1-) in the intracellular. 5-Phospho-D-ribosylamine:glycine ligase (ADP-forming) (EC 6.3.4.13), encoded by Sama_0394 or MetaCyc_GH0T_423_MONOMER.
- hypoxanthine + D-ribose 5-phosphate <-> IMP(2-) + H2O in the intracellular. 5'-Inosinate phosphoribohydrolase (EC 3.2.2.12), encoded by Sama_0771.
- guanine + 5-phosphoribosyl diphosphate <-> diphosphate(3-) + GMP(3-) in the intracellular. GMP:diphosphate 5-phospho-alpha-D-ribosyltransferase (EC 2.4.2.22, 2.4.2.7, 2.4.2.8), encoded by Sama_0771 or Sama_1309 or MetaCyc_GH0T_3038_MONOMER or MetaCyc_GH0T_801_MONOMER.
- guanosine + phosphate <-> GMP(3-) + H2O in the intracellular. Guanosine 5'-monophosphate phosphohydrolase (EC 3.1.3.1, 3.1.3.2, 3.1.3.25, 3.1.3.31, 3.1.3.5, 3.1.3.6, 3.6.1.11), encoded by Sama_1041 or Sama_1696 or Sama_2021 or Sama_2370 or MetaCyc_GH0T_2468_MONOMER or MetaCyc_GH0T_306_MONOMER or MetaCyc_GH0T_2098_MONOMER.
- H(+) + GMP(3-) + ADP <-> ATP + guanosine in the intracellular. ATP:guanosine 5'-phosphotransferase (EC 2.7.1.73), encoded by Sama_1317 or MetaCyc_GH0T_1365_MONOMER.
- guanine + alpha-D-ribose 1-phosphate(2-) <-> guanosine + phosphate in the intracellular. guanosine:phosphate alpha-D-ribosyltransferase (EC 2.4.2.1, 2.4.2.15), encoded by Sama_0976 or MetaCyc_GH0T_1012_MONOMER.
- H2O + GTP <-> H(+) + diphosphate(3-) + GMP(3-) in the intracellular. GTP diphosphohydrolase (diphosphate-forming) (EC 3.5.4.25, 3.6.1.19, 3.6.1.55, 3.6.1.8, 3.6.1.9), encoded by Sama_1034 or Sama_2482.
- H(+) + ATP + sulfate <-> diphosphate(3-) + adenosine 5'-phosphosulfate in the intracellular. ATP:sulfate adenylyltransferase (EC 2.7.7.4), encoded by Sama_2890 or Sama_2891 or MetaCyc_GH0T_3006_MONOMER or MetaCyc_GH0T_3005_MONOMER.
- H(+) + 3'-phosphoadenosine-5'-phosphosulfate + ADP <-> adenosine 5'-phosphosulfate + ATP in the intracellular. ATP:adenylylsulfate 3'-phosphotransferase (EC 2.7.1.25), encoded by Sama_2888 or Sama_0184 or Sama_2232 or MetaCyc_GH0T_3003_MONOMER.
- H(+) + diphosphate(3-) + 5'-xanthylate(2-) <-> XTP(3-) + H2O in the intracellular. XTP pyrophosphohydrolase (EC 3.6.1.-, 3.6.1.19), encoded by Sama_2482.
- H2O + ATP <-> H(+) + diphosphate(3-) + AMP in the intracellular. ATP diphosphohydrolase (diphosphate-forming) (EC 3.6.1.8, 6.5.1.1, 6.5.1.3), encoded by Sama_1034.
- dITP + H2O <-> H(+) + diphosphate(3-) + dIMP in the intracellular. 2'-Deoxyinosine-5'-triphosphate pyrophosphohydrolase (EC 3.6.1.-, 3.6.1.19), encoded by Sama_2482.
- diphosphate(3-) + 3',5'-cyclic GMP(1-) <-> GTP in the intracellular. GTP diphosphate-lyase (cyclizing; 3',5'-cyclic-GMP-forming) (EC 4.6.1.1, 4.6.1.2), encoded by Sama_0861 or Sama_3253.
- 5-phosphoribosyl diphosphate + 5-amino-4-imidazolecarboxyamide <-> diphosphate(3-) + 5-amino-1-(5-phospho-D-ribosyl)imidazole-4-carboxamide(2-) in the intracellular. 1-(5'-Phosphoribosyl)-5-amino-4-imidazolecarboxamide:pyrophosphate phosphoribosyltransferase (EC 2.4.2.7), encoded by Sama_1309.
- (2S)-2-[5-amino-1-(5-O-phosphonato-beta-D-ribosyl)imidazole-4-carboxamido]succinate <-> 5-amino-1-(5-phospho-D-ribosyl)imidazole-4-carboxamide(2-) + fumarate(2-) in the intracellular. 1-(5'-Phosphoribosyl)-5-amino-4-(N-succinocarboxamide)-imidazole AMP-lyase (EC 4.3.2.2), encoded by Sama_2064 or MetaCyc_GH0T_2141_MONOMER.
- H(+) + guanosine 3',5'-bis(diphosphate) + H2O <-> diphosphate(3-) + GDP(2-) in the intracellular. guanosine-3',5'-bis(diphosphate) 3'-diphosphohydrolase (EC 3.1.7.2), encoded by MetaCyc_GH0T_285_MONOMER.
- H(+) + GTP + ADP <-> ATP + GDP(2-) in the intracellular. ATP:GDP phosphotransferase (EC 2.7.4.6, 2.7.4.8), encoded by Sama_1301 or Sama_1814.
- H(+) + H2O + GTP <-> H(+) + GDP(2-) + phosphate in the intracellular. GTP phosphohydrolase (EC 3.6.1.15, 3.6.1.3, 3.6.1.5, 3.6.5.-, 3.6.5.1, 3.6.5.2, 3.6.5.3, 3.6.5.4, 3.6.5.5, 3.6.5.6, 3.6.5.n1), encoded by MetaCyc_GH0T_2942_MONOMER or MetaCyc_GH0T_212_MONOMER or MetaCyc_GH0T_224_MONOMER.
- H2O + hypoxanthine + NAD(+) <-> H(+) + NADH(2-) + 9H-xanthine in the intracellular. hypoxanthine:NAD+ oxidoreductase (EC 1.1.1.204, 1.17.1.4), no gene assigned.
- hypoxanthine + alpha-D-ribose 1-phosphate(2-) <-> inosine + phosphate in the intracellular. inosine:phosphate alpha-D-ribosyltransferase (EC 2.4.2.1, 2.4.2.15, 2.4.2.44), encoded by Sama_0976 or MetaCyc_GH0T_1012_MONOMER.
- H(+) + AMP + 5-phosphoribosyl diphosphate <-> ATP + D-ribose 5-phosphate in the intracellular. ATP:D-ribose-5-phosphate diphosphotransferase (EC 2.7.6.1), encoded by Sama_2570 or MetaCyc_GH0T_2669_MONOMER.
- alpha-D-ribose 1-phosphate(2-) <-> D-ribose 5-phosphate in the intracellular. D-Ribose 1,5-phosphomutase (EC 5.4.2.2, 5.4.2.7), encoded by Sama_0975 or Sama_1706 or MetaCyc_GH0T_1011_MONOMER.
- H2O + ADP-D-ribose <-> 2 H(+) + AMP + D-ribose 5-phosphate in the intracellular. ADP-ribose ribophosphohydrolase (EC 3.6.1.-, 3.6.1.13, 3.6.1.21, 3.6.1.53), encoded by Sama_3047 or Sama_0183 or MetaCyc_GH0T_186_MONOMER or MetaCyc_GH0T_3167_MONOMER.
- H(+) + (2S)-2-[5-amino-1-(5-O-phosphonato-beta-D-ribosyl)imidazole-4-carboxamido]succinate + ADP + phosphate <-> ATP + L-aspartate(1-) + 5-amino-1-(5-phosphonato-D-ribosyl)imidazole-4-carboxylate in the intracellular. 1-(5-Phosphoribosyl)-5-amino-4-carboxyimidazole:L-aspartate ligase (ADP-forming) (EC 6.3.2.6), encoded by Sama_0491 or MetaCyc_GH0T_520_MONOMER.
- 5-amino-1-(5-phosphonato-D-ribosyl)imidazole-4-carboxylate <-> 5-carboxylatoamino-1-(5-O-phosphonato-D-ribosyl)imidazole(3-) in the intracellular. 5-carboxyamino-1-(5-phospho-D-ribosyl)imidazole carboxymutase (EC 5.4.99.18), encoded by Sama_1064 or MetaCyc_GH0T_1108_MONOMER.
- ATP + ADP <-> ATP + ADP in the intracellular. ATP:ADP phosphatransferase (EC 2.4.2.12, 2.7.4.6, 3.6.4.10), encoded by Sama_1301 or Sama_1814.
- AMP + ATP <-> 2 ADP in the intracellular. ATP:AMP phosphotransferase (EC 2.7.4.3), encoded by Sama_1315 or MetaCyc_GH0T_1363_MONOMER.
- H(+) + ATP + IDP <-> ITP(3-) + ADP in the intracellular. ATP:IDP phosphotransferase (EC 2.7.4.6), encoded by Sama_1301.
- 2 H(+) + guanosine 3',5'-bis(diphosphate) + phosphate <-> H(+) + guanosine 3'-diphosphate 5'-triphosphate + H2O in the intracellular. guanosine 3'-diphosphate 5'-triphosphate 5'-phosphohydrolase (EC 3.6.1.11, 3.6.1.40), encoded by Sama_2012 or Sama_3214 or MetaCyc_GH0T_2089_MONOMER or MetaCyc_GH0T_3334_MONOMER.
- H(+) + AMP + guanosine 3'-diphosphate 5'-triphosphate <-> ATP + GTP in the intracellular. ATP:GTP 3'-diphosphotransferase (EC 2.7.6.5), encoded by Sama_0264 or Sama_1033 or MetaCyc_GH0T_285_MONOMER or MetaCyc_GH0T_1069_MONOMER.
- 2 H(+) + 2 ADP <-> P(1),P(4)-bis(5'-adenosyl) tetraphosphate(4-) + H2O in the intracellular. P1,P4-bis(5'-adenosyl)-tetraphosphate nucleotidebisphosphohydrolase (EC 3.6.1.41), encoded by Sama_2821 or MetaCyc_GH0T_2936_MONOMER.
- H2O + 2',3'-cyclic GMP <-> H(+) + 3'-GMP in the intracellular. 2',3'-Cyclic GMP 3'-nucleotidohydrolase (EC 3.1.4.16), encoded by Sama_1563.
- H2O + 2',3'-cyclic AMP <-> H(+) + 3'-AMP in the intracellular. 2',3'-Cyclic AMP 3'-nucleotidohydrolase (EC 3.1.4.16), encoded by Sama_1563.
- H2O + ATP <-> H(+) + ADP + phosphate in the intracellular. ATP phosphohydrolase (EC 3.6.3.6), encoded by Sama_1034 or MetaCyc_GH0T_987_MONOMER or MetaCyc_GH0T_1287_MONOMER.
- dIDP + ATP <-> dITP + ADP in the intracellular. ATP:dIDP phosphotransferase (EC 2.7.4.6), encoded by Sama_1301.
- H(+) + AMP + ADP <-> adenosine + ATP in the intracellular. ATP:adenosine 5'-phosphotransferase (EC 2.7.1.20, 2.7.1.74), encoded by Sama_1041 or Sama_1696 or Sama_2021 or Sama_2370.
- adenosine + phosphate <-> AMP + H2O in the intracellular. Adenosine 5'-monophosphate phosphohydrolase (EC 3.1.3.1, 3.1.3.2, 3.1.3.31, 3.1.3.5, 3.1.3.6, 3.6.1.11, 3.6.1.5, 3.6.1.9), encoded by Sama_1041 or Sama_1696 or Sama_2021 or Sama_2370 or MetaCyc_GH0T_2468_MONOMER or MetaCyc_GH0T_306_MONOMER or MetaCyc_GH0T_2098_MONOMER.
- adenosine + phosphate <-> adenine + alpha-D-ribose 1-phosphate(2-) in the intracellular. Adenosine:phosphate alpha-D-ribosyltransferase (EC 2.4.2.1, 2.4.2.28), encoded by Sama_0976 or MetaCyc_GH0T_1012_MONOMER.
- H2O + adenosine <-> adenine + beta-D-ribose in the intracellular. Adenosine ribohydrolase (EC 3.2.2.1, 3.2.2.7, 3.2.2.8), encoded by Sama_0976.

Genes: Sama_1814, Sama_1301, Sama_2072, MetaCyc_GH0T_1882_MONOMER, Sama_2570, MetaCyc_GH0T_2669_MONOMER, Sama_0975, Sama_1706, MetaCyc_GH0T_1011_MONOMER, Sama_1727, Sama_1728, Sama_2146, MetaCyc_GH0T_2231_MONOMER, Sama_0394, MetaCyc_GH0T_423_MONOMER, Sama_2098, Sama_2807, Sama_0395, Sama_3146, MetaCyc_GH0T_2183_MONOMER, Sama_2097, MetaCyc_GH0T_2182_MONOMER, MetaCyc_GH0T_424_MONOMER, Sama_2064, MetaCyc_GH0T_2141_MONOMER, Sama_0491, MetaCyc_GH0T_520_MONOMER, Sama_0966, Sama_0861, Sama_3253, MetaCyc_GH0T_3373_MONOMER, Sama_0206, Sama_0207, Sama_0238, Sama_0265, Sama_1275, Sama_0014, Sama_0093, Sama_0791, Sama_1154, Sama_1310, Sama_1525, Sama_1880, Sama_2042, Sama_2584, MetaCyc_GH0T_1349_MONOMER, MetaCyc_GH0T_1790_MONOMER, MetaCyc_GH0T_1791_MONOMER, Sama_1315, MetaCyc_GH0T_1363_MONOMER, Sama_3069, MetaCyc_GH0T_3189_MONOMER, Sama_1041, Sama_1696, Sama_2021, Sama_2370, MetaCyc_GH0T_2468_MONOMER, MetaCyc_GH0T_306_MONOMER, MetaCyc_GH0T_2098_MONOMER, Sama_1309, MetaCyc_GH0T_1357_MONOMER, Sama_0085, MetaCyc_GH0T_88_MONOMER, Sama_0976, MetaCyc_GH0T_1012_MONOMER, Sama_1317, MetaCyc_GH0T_1365_MONOMER, Sama_2359, MetaCyc_GH0T_2457_MONOMER, Sama_2358, MetaCyc_GH0T_2456_MONOMER, MetaCyc_GH0T_2760_MONOMER, Sama_0771, MetaCyc_GH0T_3038_MONOMER, MetaCyc_GH0T_801_MONOMER, Sama_0266, MetaCyc_GH0T_287_MONOMER, Sama_2012, Sama_3214, MetaCyc_GH0T_2089_MONOMER, MetaCyc_GH0T_3334_MONOMER, Sama_0264, Sama_1033, MetaCyc_GH0T_285_MONOMER, MetaCyc_GH0T_1069_MONOMER, Sama_2821, MetaCyc_GH0T_2936_MONOMER, Sama_2890, Sama_2891, MetaCyc_GH0T_3006_MONOMER, MetaCyc_GH0T_3005_MONOMER, Sama_2888, Sama_0184, Sama_2232, MetaCyc_GH0T_3003_MONOMER, Sama_2350, MetaCyc_GH0T_2448_MONOMER, Sama_1034, Sama_2482, Sama_1563, Sama_1695, MetaCyc_GH0T_987_MONOMER, MetaCyc_GH0T_1287_MONOMER, Sama_3047, Sama_0183, MetaCyc_GH0T_186_MONOMER, MetaCyc_GH0T_3167_MONOMER, Sama_1063, MetaCyc_GH0T_1107_MONOMER, Sama_1064, MetaCyc_GH0T_1108_MONOMER, MetaCyc_GH0T_2942_MONOMER, MetaCyc_GH0T_212_MONOMER, MetaCyc_GH0T_224_MONOMER, MetaCyc_GH0T_2922_MONOMER